Pathway: Oxidative phosphorylation - Microbacterium sp. J1-1
KEGG pathway micj00190
Organism: Microbacterium sp. J1-1 (Prokaryotes > Bacteria > Actinomycetota > Microbacterium)
The steps and any description are KEGG's general ones. This genome's genes are matched to them by orthology.
Only part of this genome's gene assignments is listed here.
Class: Metabolism > Energy metabolism

## Reactions
- Succinate + Quinone => Fumarate + Hydroquinone. Quinone + Succinate <=> Hydroquinone + Fumarate (R02164, EC 1.3.5.1). Catalysed by succinate dehydrogenase membrane anchor subunit: LRQ07_12060.

## Other genes on the map
- atpE (LRQ07_07120): F-type H+-transporting ATPase subunit c [K02110]
- atpA (LRQ07_07135): F-type H+/Na+-transporting ATPase subunit alpha [K02111; EC 7.1.2.2, 7.2.2.1]
- atpD (LRQ07_07145): F-type H+/Na+-transporting ATPase subunit beta [K02112; EC 7.1.2.2, 7.2.2.1]
- ctaD (LRQ07_10465): cytochrome c oxidase subunit I [K02274; EC 7.1.1.9]
- coxB (LRQ07_10470): cytochrome c oxidase subunit II [K02275; EC 7.1.1.9]
- ppk2 (LRQ07_12850): polyphosphate kinase [K22468; EC 2.7.4.34]

## Modules complete in this genome
- Succinate dehydrogenase, prokaryotes (M00149)
- Cytochrome c oxidase, prokaryotes (M00155)
- F-type ATPase, prokaryotes and chloroplasts (M00157)
